Nicotinate and nicotinamide metabolism in Acinetobacter baumannii (strain ACICU)
Subsystem of Path2Models BMID000000140255, a genome-scale metabolic model of Acinetobacter baumannii (strain ACICU). It holds 22 reactions and 33 genes.
The model assigns no subsystems; reactions are grouped by the KEGG pathway of their KEGG reaction, so a group may be only a fragment of its pathway. Arrows are two-way because the pipeline did not curate directions.

1. L-aspartate:NADP+ oxidoreductase (deaminating), EC 1.4.1.21
   H(+) + H(+) + Iminoaspartate + NADPH ⇌ L-aspartate(1-) + NADP(+)  (intracellular)
   Genes: ACICU_00917 or ACICU_02802

2. L-aspartate:NAD+ oxidoreductase (deaminating), EC 1.4.1.21
   H(+) + H(+) + NADH(2-) + Iminoaspartate ⇌ L-aspartate(1-) + NAD(+)  (intracellular)
   Genes: ACICU_00917 or ACICU_02802

3. L-aspartate:oxygen oxidoreductase, EC 1.4.3.16
   H(+) + hydrogen peroxide + Iminoaspartate ⇌ dioxygen + L-aspartate(1-)  (intracellular)
   Genes: ACICU_02802 or ACICU_00917 or MetaCyc_GI27_2850_MONOMER

4. Deamido-NAD+:L-glutamine amido-ligase (AMP-forming), EC 6.3.1.5, 6.3.5.1
   H2O + ATP + deamido-NAD(2-) + L-glutamine zwitterion ⇌ H(+) + diphosphate(3-) + AMP + NAD(+) + L-glutamate  (intracellular)
   Genes: ACICU_00809 or MetaCyc_GI27_842_MONOMER

5. NAD+ phosphohydrolase, EC 3.6.1.22, 3.6.1.9, 6.5.1.2
   H2O + NAD(+) ⇌ 2 H(+) + AMP + beta-nicotinamide D-ribonucleotide  (intracellular)
   Genes: ACICU_01092 or MetaCyc_GI27_1125_MONOMER or MetaCyc_GI27_1831_MONOMER

6. Nicotinamide ribonucleotide phosphohydrolase, EC 3.1.3.5
   H2O + beta-nicotinamide D-ribonucleotide ⇌ beta-nicotinamide D-riboside + phosphate  (intracellular)
   Genes: ACICU_01793 or ACICU_02639 or MetaCyc_GI27_1831_MONOMER

7. ATP:N-ribosylnicotinamide 5'-phosphotransferase, EC 2.7.1.22
   H(+) + beta-nicotinamide D-ribonucleotide + ADP ⇌ beta-nicotinamide D-riboside + ATP  (intracellular)

8. ATP:nicotinamide-nucleotide adenylyltransferase, EC 2.7.7.1, 2.7.7.18
   H(+) + ATP + beta-nicotinamide D-ribonucleotide ⇌ diphosphate(3-) + NAD(+)  (intracellular)
   Genes: MetaCyc_GI27_2869_MONOMER

9. ATP:NAD+ 2'-phosphotransferase, EC 2.7.1.23
   H(+) + NADP(+) + ADP ⇌ ATP + NAD(+)  (intracellular)
   Genes: ACICU_02481 or ACICU_00571 or ACICU_00572 or ACICU_00573 or ACICU_02531 or MetaCyc_GI27_2523_MONOMER

10. NADPH:NAD+ oxidoreductase, EC 1.6.1.1, 1.6.1.2
   NADPH + NAD(+) ⇌ NADH(2-) + NADP(+)  (intracellular)
   Genes: ACICU_02531 or ACICU_00571 or ACICU_00572 or ACICU_00573 or ACICU_02481 or MetaCyc_GI27_592_MONOMER or MetaCyc_GI27_593_MONOMER or MetaCyc_GI27_594_MONOMER or MetaCyc_GI27_2574_MONOMER

11. NADP+ 2'-phosphohydrolase, EC 3.1.3.-
   H2O + NADP(+) ⇌ NAD(+) + phosphate  (intracellular)

12. deamido-NAD+:ammonia ligase (AMP-forming), EC 6.3.1.5, 6.3.5.1
   H(+) + diphosphate(3-) + AMP + NAD(+) ⇌ NH4(+) + ATP + deamido-NAD(2-)  (intracellular)
   Genes: ACICU_00809 or MetaCyc_GI27_842_MONOMER

13. Deamino-NAD+ nucleotidohydrolase, EC 3.6.1.22, 3.6.1.9
   H2O + deamido-NAD(2-) ⇌ 2 H(+) + AMP + nicotinate beta-D-ribonucleotide  (intracellular)
   Genes: ACICU_01092

14. Nicotinate-nucleotide:pyrophosphate phosphoribosyltransferase (carboxylating), EC 2.4.2.19
   2 H(+) + 5-phosphoribosyl diphosphate + quinolinate(2-) ⇌ diphosphate(3-) + CO(2) + nicotinate beta-D-ribonucleotide  (intracellular)
   Genes: ACICU_00066 or MetaCyc_GI27_71_MONOMER

15. Nicotinate D-ribonucleotide phosphohydrolase, EC 3.1.3.5
   nicotinate beta-D-ribonucleotide + H2O ⇌ beta-D-ribosylnicotinate + phosphate  (intracellular)
   Genes: ACICU_01793 or ACICU_02639

16. Nicotinate D-ribonucleotide:diphosphate phosphoribosyltransferase, EC 2.4.2.11
   H(+) + nicotinate + 5-phosphoribosyl diphosphate ⇌ diphosphate(3-) + nicotinate beta-D-ribonucleotide  (intracellular)
   Genes: ACICU_03580 or MetaCyc_GI27_1906_MONOMER or MetaCyc_GI27_3654_MONOMER

17. ATP:nicotinamide-nucleotide adenylyltransferase, EC 2.7.7.1, 2.7.7.18
   H(+) + nicotinate beta-D-ribonucleotide + ATP ⇌ diphosphate(3-) + deamido-NAD(2-)  (intracellular)

18. Nicotinamide-D-ribonucleotide amidohydrolase, EC 3.5.1.42
   H2O + beta-nicotinamide D-ribonucleotide ⇌ NH4(+) + nicotinate beta-D-ribonucleotide  (intracellular)

19. Nicotinamide amidohydrolase, EC 3.5.1.19
   H2O + nicotinamide ⇌ NH4(+) + nicotinate  (intracellular)
   Genes: ACICU_03618 or MetaCyc_GI27_1963_MONOMER or MetaCyc_GI27_1970_MONOMER or MetaCyc_GI27_2393_MONOMER or MetaCyc_GI27_3090_MONOMER

20. NAD nucleosidase, mitochondrial, EC 3.2.2.5, 3.2.2.6, 3.5.1.-
   H2O + NAD(+) ⇌ H(+) + nicotinamide + ADP-D-ribose  (intracellular)

21. Nicotinamide D-ribonucleotide phosphoribohydrolase, EC 3.2.2.14
   H2O + beta-nicotinamide D-ribonucleotide ⇌ H(+) + nicotinamide + D-ribose 5-phosphate  (intracellular)

22. glycerone phosphate:iminosuccinate alkyltransferase (cyclizing), EC 2.5.1.72
   Iminoaspartate + glycerone phosphate ⇌ 2 H2O + quinolinate(2-) + phosphate  (intracellular)
   Genes: ACICU_00658 or MetaCyc_GI27_684_MONOMER